Taurine and hypotaurine metabolism - Pseudomonas aeruginosa PAO581
KEGG pathway paeo00430
Organism: Pseudomonas aeruginosa PAO581 (Prokaryotes > Bacteria > other Gammaproteobacteria > Pseudomonas)
Projected from a reference pathway through KEGG orthologs, so not all of it need apply to this organism.
Class: Metabolism > Metabolism of other amino acids

Phosphate acetyltransferase-acetate kinase pathway, acetyl-CoA => acetate (module M00579, complete in this genome):
1. Acetyl-CoA <=> Acetyl phosphate. Acetyl-CoA + Orthophosphate <=> CoA + Acetyl phosphate (R00230, EC 2.3.1.8). Catalysed by phosphate acetyltransferase: pta (M801_862).
2. Acetyl phosphate <=> Acetate. ATP + Acetate <=> ADP + Acetyl phosphate (R00315, EC 2.7.2.1). Catalysed by acetate kinase: ackA (M801_863).

Further reactions:
* L-Glutamate => 2-Oxoglutarate. L-Glutamate + NAD+ + H2O <=> 2-Oxoglutarate + Ammonia + NADH + H+ (R00243, EC 1.4.1.2). Catalysed by glutamate dehydrogenase: gdhB (M801_3039).
* Taurine => 5-L-Glutamyl-taurine. (5-L-Glutamyl)-peptide + Taurine <=> Peptide + 5-L-Glutamyl-taurine (R01687, EC 2.3.2.2). Catalysed by gamma-glutamyltranspeptidase / glutathione hydrolase: ggt (M801_370), ggt (M801_1377), M801_169.
* Taurine => Aminoacetaldehyde + Sulfite. Taurine + 2-Oxoglutarate + Oxygen <=> Sulfite + Aminoacetaldehyde + Succinate + CO2 (R05320, EC 1.14.11.17). Catalysed by taurine dioxygenase: tauD (M801_3930).

Modules complete in this genome:
* Phosphate acetyltransferase-acetate kinase pathway, acetyl-CoA => acetate (M00579)
